EMBL GEMs Prevotella denticola F0289: Purine and Pyrimidine Biosynthesis
Organism: Prevotella denticola F0289
22 reactions and 22 genes.
The model file names no subsystems; reactions are grouped by the subsystem or pathway that their identifiers have in BiGG, VMH, KEGG or MetaCyc, so a group may be only a fragment of its pathway.

reaction | equation | compartment | EC | gene rule | PMID
ADSS: Adenylosuccinate synthase | L-Aspartate + GTP + IMP -> N6-(1,2-Dicarboxyethyl)-AMP + GDP + 2 H+ + Phosphate | cytosol | 6.3.4.4 | ACZ5GZ_RS03450 | -
ADSL1r: Adenylsuccinate lyase | N6-(1,2-Dicarboxyethyl)-AMP <-> AMP + Fumarate | cytosol | 4.3.2.2 | WP_013670508.1 | -
ADSL2r: Adenylosuccinate lyase | (S)-2-[5-Amino-1-(5-phospho-D-ribosyl)imidazole-4-carboxamido]succinate <-> 5-Amino-1-(5-Phospho-D-ribosyl)imidazole-4-carboxamide + Fumarate | cytosol | 4.3.2.2 | WP_013670508.1 | -
AICART: Phosphoribosylaminoimidazolecarboxamide formyltransferase | 10-Formyltetrahydrofolate + 5-Amino-1-(5-Phospho-D-ribosyl)imidazole-4-carboxamide <-> 5-Formamido-1-(5-phospho-D-ribosyl)imidazole-4-carboxamide + 5,6,7,8-Tetrahydrofolate | cytosol | 2.1.2.3 | WP_004353729.1 or WP_013670346.1 | -
IMPC: IMP cyclohydrolase | H2O + IMP <-> 5-Formamido-1-(5-phospho-D-ribosyl)imidazole-4-carboxamide | cytosol | 3.5.4.10 | WP_004353729.1 or WP_013670346.1 | -
GARFT: Phosphoribosylglycinamide formyltransferase | 10-Formyltetrahydrofolate + N1-(5-Phospho-D-ribosyl)glycinamide <-> N2-Formyl-N1-(5-phospho-D-ribosyl)glycinamide + H+ + 5,6,7,8-Tetrahydrofolate | cytosol | 2.1.2.2 | WP_013671312.1 | -
PRFGS: Phosphoribosylformylglycinamidine synthase | ATP + N2-Formyl-N1-(5-phospho-D-ribosyl)glycinamide + L-Glutamine + H2O -> ADP + 2-(Formamido)-N1-(5-phospho-D-ribosyl)acetamidine + L-Glutamate + H+ + Phosphate | cytosol | 6.3.5.3 | WP_013670991.1 | -
PRAIS: Phosphoribosylaminoimidazole synthase | ATP + 2-(Formamido)-N1-(5-phospho-D-ribosyl)acetamidine -> ADP + 5-amino-1-(5-phospho-D-ribosyl)imidazole + 2 H+ + Phosphate | cytosol | 6.3.3.1 | WP_044112567.1 | -
ASPCT: Aspartate carbamoyltransferase | L-Aspartate + Carbamoyl phosphate -> N-Carbamoyl-L-aspartate + H+ + Phosphate | cytosol | 2.1.3.2 | WP_013671360.1 or WP_013672089.1 or (pyrI and WP_013672089.1) | -
DHORTS: Dihydroorotase | (S)-Dihydroorotate + H2O <-> N-Carbamoyl-L-aspartate + H+ | cytosol | 3.5.2.3 | WP_013671360.1 or WP_013671508.1 | -
CTPS2: CTP synthase (glutamine) | ATP + L-Glutamine + H2O + UTP -> ADP + CTP + L-Glutamate + 2 H+ + Phosphate | cytosol | 6.3.4.2 | WP_013671763.1 | -
DHORD5: Dihydroorotic acid (menaquinone-8) | (S)-Dihydroorotate + Menaquinone 8 -> Menaquinol 8 + Orotate | cytosol | - | ACZ5GZ_RS05135 and WP_013671431.1 | -
ORPT: Orotate phosphoribosyltransferase | Orotidine 5'-phosphate + Diphosphate <-> Orotate + 5-Phospho-alpha-D-ribose 1-diphosphate | cytosol | 2.4.2.10 | WP_013670536.1 | -
GLUPRT: Glutamine phosphoribosyldiphosphate amidotransferase | L-Glutamine + H2O + 5-Phospho-alpha-D-ribose 1-diphosphate -> L-Glutamate + Diphosphate + 5-Phospho-beta-D-ribosylamine | cytosol | 2.4.2.14 | ACZ5GZ_RS04655 | -
PRAGSr: Phosphoribosylglycinamide synthase | ATP + Glycine + 5-Phospho-beta-D-ribosylamine <-> ADP + N1-(5-Phospho-D-ribosyl)glycinamide + H+ + Phosphate | cytosol | 6.3.4.13 | WP_013671262.1 | -
GART: GAR transformylase-T | ATP + Formate + N1-(5-Phospho-D-ribosyl)glycinamide -> ADP + N2-Formyl-N1-(5-phospho-D-ribosyl)glycinamide + H+ + Phosphate | cytosol | 2.1.2.- | WP_013671312.1 | -
IMPD: IMP dehydrogenase | H2O + IMP + Nicotinamide adenine dinucleotide -> H+ + Nicotinamide adenine dinucleotide - reduced + Xanthosine 5'-phosphate | cytosol | 1.1.1.205 | guaB | -
GMPS: GMP synthase | ATP + Ammonium + Xanthosine 5'-phosphate -> AMP + GMP + 2 H+ + Diphosphate | cytosol | 6.3.5.2 | WP_044112400.1 | -
GK2: Guanylate kinase  GMPdATP | DATP + GMP <-> DADP + GDP | cytosol | 2.7.4.8 | WP_013670984.1 | -
GMPS2: GMP synthase | ATP + L-Glutamine + H2O + Xanthosine 5'-phosphate -> AMP + L-Glutamate + GMP + 2 H+ + Diphosphate | cytosol | 6.3.5.2 | WP_044112400.1 | -
OMPDC: Orotidine-5'-phosphate decarboxylase | H+ + Orotidine 5'-phosphate -> CO2 + UMP | cytosol | 4.1.1.23 | WP_013672105.1 | -
PRASCSi: Phosphoribosylaminoimidazolesuccinocarboxamide synthase | 5-amino-1-(5-phospho-D-ribosyl)imidazole-4-carboxylate + L-Aspartate + ATP -> (S)-2-[5-Amino-1-(5-phospho-D-ribosyl)imidazole-4-carboxamido]succinate + ADP + H+ + Phosphate | cytosol | 6.3.2.6 | WP_013670393.1 | -

Genes: WP_013670508.1, ACZ5GZ_RS03450, WP_004353729.1, WP_013670346.1, WP_013671360.1, WP_013672089.1, pyrI, WP_013671763.1, ACZ5GZ_RS05135, WP_013671431.1, WP_013671508.1, WP_013671312.1, WP_013670984.1, ACZ5GZ_RS04655, WP_044112400.1, guaB, WP_013672105.1, WP_013670536.1, WP_013671262.1, WP_044112567.1, WP_013670393.1, WP_013670991.1